Nicotinate and nicotinamide metabolism in Homo sapiens
Subsystem of blankName (saracardoso/Metabolic_Models), a genome-scale metabolic model of Homo sapiens. It holds 32 reactions and 48 genes.

1. MAR00712, EC 1.1.1.42
   isocitrate + NADP+ -> AKG + CO2 + NADPH  (peroxisome)
   Genes: IDH1 or IDH2
   Evidence: PMID 15173171, 10521434

2. MAR03992, EC 1.6.2.2
   2 ferricytochrome B5 + NADH -> 2 ferrocytochrome B5 + H+ + NAD+  (cytosol)
   Genes: CYB5R4 or CYB5R3 or CYB5R1 or CYB5R2 or CYB5R5
   Evidence: PMID 2500149, 6841358, 7294831, 8143727 Closed in the default model.

3. MAR04228, EC 1.13.11.6
   3-hydroxyanthranilate + O2 -> 2-amino-3-carboxymuconate semialdehyde + H+  (cytosol)
   Genes: HAAO
   Evidence: PMID 12007609

4. MAR04263, EC 3.6.1.22
   H2O + NAD+ -> AMP + 2 H+ + nicotinamide D-ribonucleotide  (cytosol)
   Genes: NUDT12

5. MAR04259, EC 3.5.1.42
   H2O + nicotinamide D-ribonucleotide -> H+ + NH3 + nicotinate ribonucleotide  (cytosol)
   Evidence: PMID 7021549 Closed in the default model.

6. MAR04252, EC 3.1.3.5
   H2O + nicotinate ribonucleotide -> nicotinate D-ribonucleoside + Pi  (cytosol)
   Genes: ACP3 or NT5C2 or NT5C1A or NT5C3A or NT5C or NT5E or NT5C3B or RBAK or NT5C1B or NT5M or NT5C1B-RDH14
   Evidence: PMID 11690631, 17405878, 6284244, 7999131

7. MAR04253
   ATP + nicotinate D-ribonucleoside -> ADP + H+ + nicotinate ribonucleotide  (cytosol)
   Genes: NMRK2 or NMRK1

8. MAR04254, EC 2.4.2.11
   H+ + nicotinate + PRPP <-> nicotinate ribonucleotide + PPi  (cytosol)
   Genes: NAPRT
   Evidence: PMID 17604275

9. MAR04257, EC 2.7.7.1, 2.7.7.18
   ATP + H+ + nicotinate ribonucleotide <-> deamido-NAD + PPi  (cytosol)
   Genes: NMNAT2 or NMNAT3 or NMNAT1

10. MAR04255, EC 3.6.1.22, 3.6.1.9
   deamido-NAD + H2O -> AMP + 2 H+ + nicotinate ribonucleotide  (cytosol)
   Genes: NUDT12 or ENPP3 or ENPP1
   Evidence: PMID 11579996, 11946484 Closed in the default model.

11. MAR04260, EC 6.3.5.1
   ATP + deamido-NAD + glutamine + H2O -> AMP + glutamate + H+ + NAD+ + PPi  (cytosol)
   Genes: NADSYN1
   Evidence: PMID 11947665, 12547821, 2107886

12. MAR04261, EC 6.3.5.1
   ATP + deamido-NAD + NH3 -> AMP + NAD+ + PPi  (cytosol)
   Genes: NADSYN1

13. MAR04662, EC 2.4.2.1
   nicotinate D-ribonucleoside + Pi -> H+ + nicotinate + ribose-1-phosphate  (cytosol)
   Genes: PNP
   Evidence: PMID 2301, 37803

14. MAR08791, EC 2.4.2.1
   H+ + nicotinamide + ribose-1-phosphate <-> nicotinamide ribonucleoside + Pi  (cytosol)
   Genes: PNP

15. MAR04265, EC 2.7.1.22
   ATP + nicotinamide ribonucleoside -> ADP + H+ + nicotinamide D-ribonucleotide  (cytosol)
   Genes: NMRK2 or NMRK1

16. MAR04262, EC 2.4.2.12
   nicotinamide D-ribonucleotide + PPi <-> H+ + nicotinamide + PRPP  (cytosol)
   Genes: NAMPT
   Evidence: PMID 12555668, 1443581, 14612543, 4344987, 6176238

17. MAR07676, EC 2.1.1.1
   nicotinamide + SAM -> 1-methylnicotinamide + SAH  (cytosol)
   Genes: NNMT

18. MAR04251, EC 2.4.2.19
   2 H+ + PRPP + quinolinate -> CO2 + nicotinate ribonucleotide + PPi  (cytosol)
   Genes: QPRT
   Evidence: PMID 17868694 Closed in the default model.

19. MAR04264, EC 3.1.3.5
   H2O + nicotinamide D-ribonucleotide -> nicotinamide ribonucleoside + Pi  (cytosol)
   Genes: ACP3 or NT5C2 or NT5C1A or NT5C3A or NT5C or NT5E or NT5C3B or NT5C1B or NT5M or NT5C1B-RDH14 Closed in the default model.

20. Nicotinamide-Nucleotide Adenylyltransferase (MAR01542), EC 2.7.4.6
   ATP + H+ + nicotinamide D-ribonucleotide -> NAD+ + PPi  (cytosol)
   Genes: NMNAT2 or NMNAT3 Closed in the default model.

21. MAR04267, EC 2.7.7.1
   ATP + H+ + nicotinamide D-ribonucleotide -> NAD+ + PPi  (mitochondria)
   Genes: NMNAT2 or NMNAT3 or NMNAT1 Closed in the default model.

22. MAR04269, EC 2.7.1.23
   ATP + NAD+ -> ADP + H+ + NADP+  (cytosol)
   Genes: NADK or NADK2
   Evidence: PMID 11594753

23. MAR04270, EC 3.1.3.2
   H2O + NADP+ -> NAD+ + Pi  (cytosol)
   Genes: ACP3 or ACP5 or ACP4 or ACP1 or PXYLP1 or ACP6 or ACP7 Closed in the default model.

24. MAR04276, EC 2.7.7.1
   ATP + H+ + nicotinate ribonucleotide -> deamido-NAD + PPi  (nucleus)
   Genes: NMNAT1 Closed in the default model.

25. MAR04278, EC 6.3.5.1
   ATP + deamido-NAD + NH3 -> AMP + NAD+ + PPi  (nucleus)
   Genes: NADSYN1

26. MAR07142, EC 3.2.2.5
   H2O + NAD+ -> ADP-ribose + H+ + nicotinamide  (extracellular)
   Genes: CD38 or BST1 Closed in the default model.

27. MAR07143, EC 3.2.2.5
   H2O + NAD+ -> ADP-ribose + H+ + nicotinamide  (cytosol)
   Genes: CD38 or BST1 Closed in the default model.

28. MAR07623, EC 2.4.2.31
   [protein]-L-arginine + NAD+ -> [protein]-omega-N-(ADP-D-ribosyl)-L-arginine + H+ + nicotinamide  (cytosol)
   Genes: SIRT6 or ART4 or ART1 or ART3 or ART5 Closed in the default model.

29. MAR07625, EC 2.4.2.31
   [protein]-L-arginine + H2O + NAD+ -> [protein] + H+ + N(omega)-(ADP-D-ribosyl)-L-arginine + nicotinamide  (cytosol)
   Genes: SIRT6 or ART4 or ART1 or ART3 or ART5 Closed in the default model.

30. MAR07627, EC 3.2.2.5
   H2O + NADP+ -> ADP-ribose-2-phosphate + H+ + nicotinamide  (cytosol)
   Genes: CD38 or BST1 Closed in the default model.

31. MAR08788, EC 3.2.2.5
   H2O + NADP+ -> ADP-ribose-2-phosphate + H+ + nicotinamide  (extracellular)
   Genes: CD38 or BST1

32. MAR08790, EC 2.7.7.1
   ATP + H+ + nicotinamide D-ribonucleotide -> NAD+ + PPi  (nucleus)
   Genes: NMNAT1 Closed in the default model.

Genes: IDH1, IDH2, CYB5R4, CYB5R3, CYB5R1, CYB5R2, CYB5R5, HAAO, QPRT, ACP3, NT5C2, NT5C1A, NT5C3A, NT5C, NT5E, NT5C3B, RBAK, NT5C1B, NT5M, NT5C1B-RDH14, NMRK2, NMRK1, NAPRT, NUDT12, ENPP3, ENPP1, NMNAT2, NMNAT3, NMNAT1, NADSYN1, NAMPT, NADK, NADK2, ACP5, ACP4, ACP1, PXYLP1, ACP6, ACP7, PNP, CD38, BST1, SIRT6, ART4, ART1, ART3, ART5, NNMT